Achromobacter xylosoxidans GCA_001299035.1 (cristalzucsd/Achromobacter_xylosoxidans): Glyoxylate Metabolism
Organism: Achromobacter xylosoxidans
5 reactions and 5 genes.
The model file names no subsystems; reactions are grouped by the subsystem or pathway that their identifiers have in BiGG, VMH, KEGG or MetaCyc, so a group may be only a fragment of its pathway.

1. Glycerate kinase (GLYCK), EC 2.7.1.31
   ATP + (R)-Glycerate => H+ + 3-Phospho-D-glycerate + ADP  (cytoplasm)
   Genes: G_CUJ62281__46__1 [CUJ62281.1]
   Rhea 23518, 23519; KEGG R01514; MetaNetX MNXR100328

2. Dehydroglycine Hydratase (DHGLYH)
   H+ + Dehydroglycine + H2O => Glyoxylate + Ammonium  (cytoplasm)
   Genes: G_CUJ47728__46__1 [CUJ47728.1]

3. Glyoxalate carboligase (GLXCL), EC 4.1.1.47
   H+ + 2 Glyoxylate => 2-Hydroxy-3-oxopropanoate + CO2  (cytoplasm)
   Genes: G_CUI88316__46__1 [CUI88316.1]
   Rhea 10138, 10139; KEGG R00013; MetaNetX MNXR100303

4. Glycolate dehydrogenase (NAD) (GLYCLTDx), EC 1.1.1.79, 1.1.1.26, 1.1.1.29
   H+ + Glyoxylate + NADH => Glycolate + NAD+  (cytoplasm)
   Genes: G_CUI47224__46__1 [CUI47224.1] or G_CUJ47456__46__1 [CUJ47456.1]
   Rhea 18231, 18230; KEGG R00717; MetaNetX MNXR100331

5. Glycolate dehydrogenase (NADP) (GLYCLTDy), EC 1.1.1.79
   H+ + Glyoxylate + NADPH => Glycolate + NADP+  (cytoplasm)
   Genes: G_CUI47224__46__1 [CUI47224.1] or G_CUJ47456__46__1 [CUJ47456.1]
   Rhea 10995, 10994; KEGG R00465; MetaNetX MNXR100332

Genes: G_CUI88316__46__1, G_CUI47224__46__1, G_CUJ47456__46__1, G_CUJ62281__46__1, G_CUJ47728__46__1